# C5-Branched dibasic acid metabolism - Rhizobium sp. SRDI969
KEGG pathway rhis00660
Organism: Rhizobium sp. SRDI969 (Prokaryotes > Bacteria > Alphaproteobacteria > Rhizobium)
Derived from the reference map by orthology, which does not show that the pathway is active here.
Only part of this genome's gene assignments is listed here.
Class: Metabolism > Carbohydrate metabolism

Reactions:
(R)-2-Methylmalate <=> 2-Methylmaleate. (R)-2-Methylmalate <=> 2-Methylmaleate + H2O (R03896, EC 4.2.1.35). Catalysed by 3-isopropylmalate/(R)-2-methylmalate dehydratase small subunit: leuD (N2A41_22050).
2-Methylmaleate <=> D-erythro-3-Methylmalate. 2-Methylmaleate + H2O <=> D-erythro-3-Methylmalate (R03898, EC 4.2.1.35). Catalysed by 3-isopropylmalate/(R)-2-methylmalate dehydratase small subunit: leuD.
D-erythro-3-Methylmalate <=> 2-Oxobutanoate. 2-Oxobutanoate + CO2 + NADH + H+ <=> D-erythro-3-Methylmalate + NAD+ (R00994, EC 1.1.1.85). Catalysed by 3-isopropylmalate dehydrogenase: leuB (N2A41_22060).
Pyruvate => (S)-2-Acetolactate. (S)-2-Acetolactate + CO2 <=> 2 Pyruvate (R00226, EC 2.2.1.6). Catalysed by acetolactate synthase I/II/III large subunit: N2A41_13855; acetolactate synthase I/III small subunit: ilvN (N2A41_13850).
Itaconate <=> Itaconyl-CoA. ATP + Itaconate + CoA <=> ADP + Orthophosphate + Itaconyl-CoA (R02404, EC 6.2.1.5). Catalysed by succinyl-CoA synthetase alpha subunit: sucD (N2A41_20920); succinyl-CoA synthetase beta subunit: sucC (N2A41_20930).
